AGORA2 Klebsiella pneumoniae KCTC 2242: Aminosugar metabolism
Organism: Klebsiella pneumoniae KCTC 2242
20 reactions and 36 genes.
Reactions are grouped by the subsystem they have in other AGORA2 strains.

1. N-Acetylglucosamine 2-Epimerase (ACGAM2E), EC 5.1.3.8
   N-acetyl-D-glucosamine <-> N-acetyl-D-mannosamine  (cytoplasm)
   Genes: KPN2242_RS12360

2. N-Acetyl-D-Mannosamine Kinase (AMANK), EC 2.7.1.60
   N-acetyl-D-mannosamine + ATP -> N-acetyl-D-mannosamine 6-phosphate(2-) + ADP + H+  (cytoplasm)
   Genes: KPN2242_RS17975

3. N-acetylmannosamine 6-phosphate epimerase (AMANAPEr), EC 5.1.3.9
   N-acetyl-D-mannosamine 6-phosphate(2-) <-> N-acetyl-D-glucosamine 6-phosphate(2-)  (cytoplasm)
   Genes: WP_004185859.1 or KPN2242_RS22155

4. Phosphoacetylglucosamine Mutase (ACGAMPM), EC 5.4.2.3
   N-acetyl-D-glucosamine 6-phosphate(2-) <-> N-Acetyl-D-glucosamine 1-phosphate  (cytoplasm)
   Genes: WP_004178550.1 or KPN2242_RS02485

5. UDP-N-Acetylglucosamine Diphosphorylase (UAGDP), EC 2.7.7.23
   N-Acetyl-D-glucosamine 1-phosphate + H+ + UTP -> Diphosphate + UDP-N-acetyl-alpha-D-glucosamine(2-)  (cytoplasm)
   Genes: (KPN2242_RS24750 and KPN2242_RS24750) or WP_002920566.1 or KPN2242_RS22975

6. UDP-N-acetylglucosamine 2-epimerase (UAG2E), EC 5.1.3.14
   UDP-N-acetyl-alpha-D-glucosamine(2-) <-> UDP-N-acetyl-D-mannosamine  (cytoplasm)
   Genes: WP_002883297.1 or KPN2242_RS25540

7. UDP-N-acetyl-D-mannosamine oxidoreductase (UACMAMO), EC 1.1.1.336
   H2O + 2 NAD+ + UDP-N-acetyl-D-mannosamine -> 3 H+ + 2 NADH + UDP-N-acetyl-D-mannosaminouronate  (cytoplasm)
   Genes: KPN2242_RS25545 or WP_004186361.1

8. UDP-N-acetyl-D-glucosamine 2-epimerase (Hydrolysis) (UAG2EMA), EC 3.2.1.183, 5.1.3.14, 5.1.3.7
   H2O + UDP-N-acetyl-alpha-D-glucosamine(2-) <-> N-acetyl-D-mannosamine + H+ + UDP  (cytoplasm)
   Genes: WP_002883297.1 or KPN2242_RS25540

9. N-Acetyl-D-mannosamine 6-phosphate hydrolase (AMAPH)
   N-acetyl-D-mannosamine + phosphate <-> N-acetyl-D-mannosamine 6-phosphate(2-) + H2O  (cytoplasm)
   Genes: WP_002911505.1

10. UDP-N-Acetylglucosamine 4-Epimerase (UAG4E), EC 5.1.3.7
   UDP-N-acetyl-alpha-D-glucosamine(2-) <-> UDP-N-acetyl-D-galactosamine(2-)  (cytoplasm)
   Genes: KPN2242_RS07030 or KPN2242_RS01655 or KPN2242_RS07030 or WP_002895150.1

11. UDP-N-acetylglucosamine acyltransferase (UAGAAT), EC 2.3.1.129
   (R)-3-Hydroxytetradecanoyl-[acyl-carrier protein] + UDP-N-acetyl-alpha-D-glucosamine(2-) <-> acyl carrier protein + UDP-3-O-(3-hydroxytetradecanoyl)-N-acetylglucosamine  (cytoplasm)
   Genes: KPN2242_RS03625 or WP_002889371.1

12. UDP-N-acetylglucosamine 1-carboxyvinyltransferase (EC 2.5.1.7) (UAGCVT_r)
   Phosphoenolpyruvate + UDP-N-acetyl-alpha-D-glucosamine(2-) <-> phosphate + UDP-N-acetyl-3-O-(1-carboxyvinyl)-D-glucosamine  (cytoplasm)
   Genes: WP_002918382.1 or KPN2242_RS22015

13. N-Acetylglucosamine-6-Phosphate Deacetylase (AGDC), EC 3.5.1.25
   N-acetyl-D-glucosamine 6-phosphate(2-) + H2O -> Acetate + D-Glucosamine 6-phosphate  (cytoplasm)
   Genes: WP_004223668.1 or KPN2242_RS06680

14. Glucosamine-6-Phosphate Deaminase (G6PDA), EC 3.5.99.6
   D-Glucosamine 6-phosphate + H2O -> D-Fructose 6-phosphate + Ammonium  (cytoplasm)
   Genes: WP_004901614.1 or KPN2242_RS06685 or WP_002894749.1

15. Glutamine-Fructose-6-Phosphate Transaminase (GF6PTA), EC 2.6.1.16
   D-Fructose 6-phosphate + L-glutamine -> D-Glucosamine 6-phosphate + L-glutamate  (cytoplasm)
   Genes: KPN2242_RS02315 or KPN2242_RS24745 or KPN2242_RS02310 or KPN2242_RS05890 or KPN2242_RS17220

16. N-Acyl-D-glucosamine 2-epimerase (AGE)
   N-Acyl-D-glucosamine <-> N-Acyl-D-mannosamine  (cytoplasm)
   Genes: KPN2242_RS12360

17. CDPglucose 4,6-hydro-lyase (CDPGHL), EC 4.2.1.45
   CDPglucose -> CDP-4-dehydro-6-deoxy-D-glucose + H2O  (cytoplasm)
   Genes: KPN2242_RS07170 or WP_004223750.1

18. UDPglucosamine 4-epimerase (G4E)
   UDP-glucosamine <-> UDP-galactosamine  (cytoplasm)
   Genes: WP_002895150.1 or KPN2242_RS07030 or KPN2242_RS01655

19. Acetyl-CoA:N-acetylneuraminate 4-O-acetyltransferase (NANAT)
   Acetyl-CoA + N-acetylneuraminate <-> N-Acetyl-4-O-acetylneuraminate + CoA  (cytoplasm)
   Genes: WP_004902268.1

20. UDPgalactopyranose mutase (UDPGALM), EC 5.4.99.9
   UDP-D-galactose(2-) -> UDP-D-galacto-1,4-furanose  (cytoplasm)
   Genes: WP_004890861.1 or KPN2242_RS16200